One subsystem of EMBL GEMs Neofamilia massiliensis SIT13, a genome-scale metabolic model of Neofamilia massiliensis SIT13: 3 reactions and 2 genes.
The model file names no subsystems; reactions are grouped by the subsystem or pathway that their identifiers have in BiGG, VMH, KEGG or MetaCyc, so a group may be only a fragment of its pathway.

reaction | equation | compartment | EC | gene rule | PMID
Gamma glutamyltransferase | Reduced glutathione + H2O <-> Cys-Gly + L-Glutamate | extracellular space | 3.4.19, 3.4.19.13 | WP_082380169.1 | -
Imidazolonepropionase | H2O + 4-Imidazolone-5-propanoate -> N-Formimidoyl-L-glutamate | cytosol | 3.5.2, 3.5.2.7 | WP_054252579.1 | -
5 deoxyribos 5 ylhomocysteinase | H2O + S-Ribosyl-L-homocysteine -> L-Homocysteine + D-Ribose | cytosol | 4.4.1.21 | - | -

Genes: WP_082380169.1, WP_054252579.1

Subsystem: Amino acids and related molecules